Pyrimidine catabolism in Collinsella ihuae GD8
Subsystem of AGORA2 Collinsella ihuae GD8, a genome-scale metabolic model of Collinsella ihuae GD8, version 2.01. It holds 8 reactions and 6 genes.

reaction | equation | compartment | EC | gene rule | PMID
dCMP deaminase irreversible | dCMP + H2O + H+ → dUMP + Ammonium | cytosol | - | BN3789_RS00250 | -
5-Nucleotidase (dUMP) | dUMP + H2O → Deoxyuridine + phosphate | cytosol | 3.1.3.5, 3.1.3.89 | (BN3789_RS11930 or BN3789_RS10445) or BN3789_RS05800 | -
DUTP Diphosphatase | dUTP + H2O → dUMP + H+ + Diphosphate | cytosol | 3.6.1.-, 3.6.1.23, 3.6.1.9 | BN3789_RS06815 | -
5-Nucleotidase (dCMP) | dCMP + H2O → Deoxycytidine + phosphate | cytosol | 3.1.3.5, 3.1.3.89 | (BN3789_RS11930 or BN3789_RS10445) or BN3789_RS05800 | -
5-Nucleotidase (CMP) | CMP + H2O → Cytidine + phosphate | cytosol | 3.1.3.5, 3.1.3.91 | (BN3789_RS10445 or BN3789_RS11930) or BN3789_RS05800 | -
5-Nucleotidase (dTMP) | dTMP + H2O → phosphate + Thymidine | cytosol | 3.1.3.35, 3.1.3.5, 3.1.3.89 | (BN3789_RS11930 or BN3789_RS10445) or BN3789_RS05800 | -
P1,P4-Bis(5-nucleosyl)-tetraphosphate nucleotidohydrolase | H2O + P1,P4-Bis(5-uridyl) tetraphosphate; UppppU ⇌ 2 H+ + UMP + UTP | cytosol | 3.6.1.17 | BN3789_RS06375 | -
5-Nucleotidase (UMP) | H2O + UMP → phosphate + Uridine | cytosol | 3.1.3.5 | (BN3789_RS11930 or BN3789_RS10445) or BN3789_RS05800 | -

Genes: BN3789_RS00250, BN3789_RS06815, BN3789_RS11930, BN3789_RS10445, BN3789_RS05800, BN3789_RS06375